# De Novo Triacylglycerol Biosynthesis TG(20:0/i-19:0/a-21:0) (SMP0034288, PW035190)

Organism: Homo sapiens
Category: Metabolite Pathway / Metabolic

## Description
A triglyceride (TG, triacylglycerol, TAG, or triacylglyceride) is an ester derived from glycerol and three fatty acids. Triglycerides are the main constituents of body fat in humans and other animals, as well as vegetable fat. They are also present in the blood to enable the bidirectional transference of adipose fat and blood glucose from the liver, and are a major component of human skin oils. (Wikipedia) De novo biosynthesis of triglycerides is also known as the phosphatidic acid pathway, and it is mainly associated with the liver and adipose tissue. All membrane-localized enzymes are coloured dark green in the image. First, dihydroxyacetone phosphate (or glycerone phosphate) from glycolysis is used by the cytosolic enzyme glycerol-3-phosphate dehydrogenase [NAD(+)] to synthesize sn-glycerol 3-phosphate. Second, the mitochondrial outer membrane enzyme glycerol-3-phosphate acyltransferase esterifies an acyl-group to the sn-1 position of sn-glycerol 3-phosphate to form 1-acyl-sn-glycerol 3-phosphate (lysophosphatidic acid or LPA). The next three steps are localized to the endoplasmic reticulum membrane. The enzyme 1-acyl-sn-glycerol-3-phosphate acyltransferase converts LPA into phosphatidic acid (1,2-diacyl-sn-glycerol 3-phosphate) by esterifying an acyl-group to the sn-2 position of the glycerol backbone. Next, magnesium-dependent phosphatidate phosphatase catalyzes the conversion of phosphatidic acid into diacylglycerol. Last, the enzyme diacylglycerol O-acyltransferase synthesizes triacylglycerol from diacylglycerol and a fatty acyl-CoA.

## Proteins
Glycerol-3-phosphate acyltransferase 1, mitochondrial (GPAM, Q9HCL2); Glycerol-3-phosphate dehydrogenase [NAD(+)], cytoplasmic (GPD1, P21695); 1-acyl-sn-glycerol-3-phosphate acyltransferase alpha (AGPAT1, Q99943); Diacylglycerol O-acyltransferase 1 (DGAT1, O75907); Phosphatidate phosphatase LPIN1 (LPIN1, Q14693)

## Metabolites
Anteisoheneicosanoyl-CoA; Coenzyme A; DG(20:0/i-19:0/0:0); Dihydroxyacetone phosphate; Eicosanoyl-CoA; Glycerol 3-phosphate; Hydrogen Ion; Isononadecanoyl-CoA; LPA(20:0/0:0); NAD; NADH; PA(20:0/i-19:0); Phosphate; TG(20:0/i-19:0/a-21:0); Water

## Steps
1. NADH + Dihydroxyacetone phosphate + Hydrogen Ion => NAD + Glycerol 3-phosphate; enzyme: Glycerol-3-phosphate dehydrogenase [NAD(+)], cytoplasmic (GPD1)
2. Eicosanoyl-CoA + Glycerol 3-phosphate => Coenzyme A + LPA(20:0/0:0); enzyme: Glycerol-3-phosphate acyltransferase 1, mitochondrial (GPAM)
3. LPA(20:0/0:0) + Isononadecanoyl-CoA => Coenzyme A + PA(20:0/i-19:0); enzyme: 1-acyl-sn-glycerol-3-phosphate acyltransferase alpha (AGPAT1)
4. PA(20:0/i-19:0) + Water => Phosphate + DG(20:0/i-19:0/0:0); enzyme: Phosphatidate phosphatase LPIN1 (LPIN1)
5. Anteisoheneicosanoyl-CoA + DG(20:0/i-19:0/0:0) => Coenzyme A + TG(20:0/i-19:0/a-21:0); enzyme: Diacylglycerol O-acyltransferase 1 (DGAT1)

## Linked pathways
Glycolysis via Dihydroxyacetone phosphate

## References
PMID 18238778, PMID 21873652, PMID 16214399, PMID 8944226, PMID 24549054, PMID 7772607, PMID 14702039, PMID 17974005